AGORA2 Staphylococcus aureus B147830: Glyoxylate and dicarboxylate metabolism
Organism: Staphylococcus aureus B147830
7 reactions and 9 genes.

1. Formate Dehydrogenase, EC 1.2.1.2
   Formate + NAD+ → CO2 + NADH  (cytosol)
   Genes: U1K_RS15310 or U1K_RS04705 or U1K_RS15170

2. Glycoaldehyde:CO2 ligase, EC 4.1.1.40
   CO2 + glycolaldehyde → H+ + 3-hydroxypyruvate  (cytosol)

3. glu-L[c]:ferredoxin oxidoreductase (transaminating), EC 1.4.7.1
   Oxidized ferredoxin + 2 L-glutamate ⇌ 2-Oxoglutarate + Reduced ferredoxin + L-glutamine  (cytosol)
   Genes: U1K_RS16045

4. Glyoxylate Oxidase
   glyoxylate + H2O + NAD+ → 2 H+ + NADH + oxalate(2-)  (cytosol)
   Genes: U1K_RS13525 or U1K_RS14410

5. Glycolate dehydrogenase (NAD), EC 1.1.1.26
   glyoxylate + H+ + NADH → glycolate + NAD+  (cytosol)
   Genes: (U1K_RS15285 or U1K_RS08295) and (U1K_RS15285 or U1K_RS08295)

6. Glycolate Dehydrogenase (NADP), EC 1.1.1.79
   glyoxylate + H+ + NADPH → glycolate + NADP+  (cytosol)
   Genes: (U1K_RS15285 or U1K_RS08295) and (U1K_RS15285 or U1K_RS08295)

7. Phosphoglycolate Phosphatase, EC 3.1.3.18
   2-phosphonatoglycolate(3-) + H2O → glycolate + phosphate  (cytosol)
   Genes: U1K_RS15365

Genes: U1K_RS15310, U1K_RS04705, U1K_RS15170, U1K_RS16045, U1K_RS13525, U1K_RS14410, U1K_RS15285, U1K_RS08295, U1K_RS15365